A KEGG organism pathway
Organism: Termitidicoccus mucosus (Prokaryotes > Bacteria > Verrucomicrobiota > Termitidicoccus)
Genes are placed on KEGG's reference pathway by orthology. The organism may not use every step.

[Reaction sequence 1]
1) Pyruvate => (S)-2-Acetolactate. (S)-2-Acetolactate + CO2 <=> 2 Pyruvate (R00226, EC 2.2.1.6). Catalysed by acetolactate synthase I/II/III large subunit: ilvB (OH491_07040), ilvB (OH491_07050), OH491_16015; acetolactate synthase I/III small subunit: OH491_07045, ilvN (OH491_08955).
2) (S)-2-Acetolactate <=> 3-Hydroxy-3-methyl-2-oxobutanoic acid (R05071, EC 1.1.1.86). Catalysed by ketol-acid reductoisomerase: ilvC (OH491_08950).
3) 3-Hydroxy-3-methyl-2-oxobutanoic acid => (R)-2,3-Dihydroxy-3-methylbutanoate. (R)-2,3-Dihydroxy-3-methylbutanoate + NADP+ <=> 3-Hydroxy-3-methyl-2-oxobutanoic acid + NADPH + H+ (R04440, EC 1.1.1.86). Catalysed by ketol-acid reductoisomerase: ilvC.
Alternative to steps 2-3: (S)-2-Acetolactate => (R)-2,3-Dihydroxy-3-methylbutanoate. (R)-2,3-Dihydroxy-3-methylbutanoate + NADP+ <=> (S)-2-Acetolactate + NADPH + H+ (R04439, EC 1.1.1.86). Catalysed by ketol-acid reductoisomerase: ilvC.
4) (R)-2,3-Dihydroxy-3-methylbutanoate => 3-Methyl-2-oxobutanoic acid. (R)-2,3-Dihydroxy-3-methylbutanoate <=> 3-Methyl-2-oxobutanoic acid + H2O (R04441, EC 4.2.1.9). Catalysed by dihydroxy-acid dehydratase: OH491_03425, ilvD (OH491_08095), ilvD (OH491_18950).
5) 3-Methyl-2-oxobutanoic acid <=> L-Valine. L-Valine + 2-Oxoglutarate <=> 3-Methyl-2-oxobutanoic acid + L-Glutamate (R01214, EC 2.6.1.42). Catalysed by branched-chain amino acid aminotransferase: ilvE (OH491_02480), OH491_14615.
6) New starting compound: 2-Oxobutanoate => (S)-2-Aceto-2-hydroxybutanoate. Pyruvate + 2-Oxobutanoate <=> (S)-2-Aceto-2-hydroxybutanoate + CO2 (R08648, EC 2.2.1.6). Catalysed by acetolactate synthase I/II/III large subunit: ilvB, OH491_16015; acetolactate synthase I/III small subunit: OH491_07045, ilvN.
7) (S)-2-Aceto-2-hydroxybutanoate <=> (R)-3-Hydroxy-3-methyl-2-oxopentanoate (R05069, EC 1.1.1.86). Catalysed by ketol-acid reductoisomerase: ilvC.
8) (R)-3-Hydroxy-3-methyl-2-oxopentanoate => (R)-2,3-Dihydroxy-3-methylpentanoate. (R)-2,3-Dihydroxy-3-methylpentanoate + NADP+ <=> (R)-3-Hydroxy-3-methyl-2-oxopentanoate + NADPH + H+ (R05068, EC 1.1.1.86). Catalysed by ketol-acid reductoisomerase: ilvC.
9) (R)-2,3-Dihydroxy-3-methylpentanoate => (S)-3-Methyl-2-oxopentanoic acid. (R)-2,3-Dihydroxy-3-methylpentanoate <=> (S)-3-Methyl-2-oxopentanoic acid + H2O (R05070, EC 4.2.1.9). Catalysed by dihydroxy-acid dehydratase: OH491_03425, ilvD.
10) (S)-3-Methyl-2-oxopentanoic acid <=> L-Isoleucine. L-Isoleucine + 2-Oxoglutarate <=> (S)-3-Methyl-2-oxopentanoic acid + L-Glutamate (R02199, EC 2.6.1.42). Catalysed by branched-chain amino acid aminotransferase: ilvE, OH491_14615.

[Reaction sequence 2]
1) L-Aspartate => 4-Phospho-L-aspartate. ATP + L-Aspartate <=> ADP + 4-Phospho-L-aspartate (R00480, EC 2.7.2.4). Catalysed by aspartate kinase: OH491_21340.
2) 4-Phospho-L-aspartate => L-Aspartate 4-semialdehyde. L-Aspartate 4-semialdehyde + Orthophosphate + NADP+ <=> 4-Phospho-L-aspartate + NADPH + H+ (R02291, EC 1.2.1.11). Catalysed by aspartate-semialdehyde dehydrogenase: OH491_05070.
3) L-Aspartate 4-semialdehyde => (2S,4S)-4-Hydroxy-2,3,4,5-tetrahydrodipicolinate. L-Aspartate 4-semialdehyde + Pyruvate <=> (2S,4S)-4-Hydroxy-2,3,4,5-tetrahydrodipicolinate + H2O (R10147, EC 4.3.3.7). Catalysed by 4-hydroxy-tetrahydrodipicolinate synthase: OH491_04020, OH491_11415, dapA (OH491_17160), OH491_17215, OH491_20900, OH491_26075.
4) (2S,4S)-4-Hydroxy-2,3,4,5-tetrahydrodipicolinate => 2,3,4,5-Tetrahydrodipicolinate. 2,3,4,5-Tetrahydrodipicolinate + NAD+ + H2O <=> (2S,4S)-4-Hydroxy-2,3,4,5-tetrahydrodipicolinate + NADH + H+ (R04198, EC 1.17.1.8). Catalysed by 4-hydroxy-tetrahydrodipicolinate reductase: dapB (OH491_17165). Alternatively: 2,3,4,5-Tetrahydrodipicolinate + NADP+ + H2O <=> (2S,4S)-4-Hydroxy-2,3,4,5-tetrahydrodipicolinate + NADPH + H+ (R04199, EC 1.17.1.8). Catalysed by 4-hydroxy-tetrahydrodipicolinate reductase: dapB.
5) 2,3,4,5-Tetrahydrodipicolinate => LL-2,6-Diaminoheptanedioate. LL-2,6-Diaminoheptanedioate + 2-Oxoglutarate <=> 2,3,4,5-Tetrahydrodipicolinate + L-Glutamate + H2O (R07613, EC 2.6.1.83). Catalysed by LL-diaminopimelate aminotransferase: OH491_02585.
6) LL-2,6-Diaminoheptanedioate <=> meso-2,6-Diaminoheptanedioate (R02735, EC 5.1.1.7). Catalysed by diaminopimelate epimerase: dapF (OH491_10610).
7) meso-2,6-Diaminoheptanedioate => L-Lysine. meso-2,6-Diaminoheptanedioate <=> L-Lysine + CO2 (R00451, EC 4.1.1.20). Catalysed by diaminopimelate decarboxylase: OH491_14710.

[Reaction sequence 3]
1) Chorismate => Anthranilate. Chorismate + Ammonia <=> Anthranilate + Pyruvate + H2O (R00985, EC 4.1.3.27). Catalysed by anthranilate synthase component I: trpE (OH491_22145); anthranilate synthase component II: OH491_09695. Alternatively: Chorismate + L-Glutamine <=> Anthranilate + Pyruvate + L-Glutamate (R00986, EC 4.1.3.27). Catalysed by anthranilate synthase component I: trpE; anthranilate synthase component II: OH491_09695.
2) Anthranilate => N-(5-Phospho-D-ribosyl)anthranilate. N-(5-Phospho-D-ribosyl)anthranilate + Diphosphate <=> Anthranilate + 5-Phospho-alpha-D-ribose 1-diphosphate (R01073, EC 2.4.2.18). Catalysed by anthranilate phosphoribosyltransferase: trpD (OH491_05055).
3) N-(5-Phospho-D-ribosyl)anthranilate <=> 1-(2-Carboxyphenylamino)-1-deoxy-D-ribulose 5-phosphate (R03509, EC 5.3.1.24). Catalysed by phosphoribosylanthranilate isomerase: OH491_01060.
4) 1-(2-Carboxyphenylamino)-1-deoxy-D-ribulose 5-phosphate => Indoleglycerol phosphate. 1-(2-Carboxyphenylamino)-1-deoxy-D-ribulose 5-phosphate <=> Indoleglycerol phosphate + CO2 + H2O (R03508, EC 4.1.1.48). Catalysed by indole-3-glycerol phosphate synthase: OH491_09180.
5) Indoleglycerol phosphate => L-Tryptophan. L-Serine + Indoleglycerol phosphate <=> L-Tryptophan + D-Glyceraldehyde 3-phosphate + H2O (R02722, EC 4.2.1.20). Catalysed by tryptophan synthase alpha chain: trpA (OH491_00725); tryptophan synthase beta chain: trpB (OH491_00490), trpB (OH491_12975).

[Reaction sequence 4]
1) Glycerone phosphate <=> D-Glyceraldehyde 3-phosphate. D-Glyceraldehyde 3-phosphate <=> Glycerone phosphate (R01015, EC 5.3.1.1). Catalysed by triosephosphate isomerase (TIM): tpiA (OH491_09150).
2) D-Glyceraldehyde 3-phosphate <=> 3-Phospho-D-glyceroyl phosphate. D-Glyceraldehyde 3-phosphate + Orthophosphate + NAD+ <=> 3-Phospho-D-glyceroyl phosphate + NADH + H+ (R01061, EC 1.2.1.12). Catalysed by glyceraldehyde 3-phosphate dehydrogenase (phosphorylating): gap (OH491_09160).
3) 3-Phospho-D-glyceroyl phosphate <=> 3-Phospho-D-glycerate. ATP + 3-Phospho-D-glycerate <=> ADP + 3-Phospho-D-glyceroyl phosphate (R01512, EC 2.7.2.3). Catalysed by phosphoglycerate kinase: OH491_09155.
4) 3-Phospho-D-glycerate <=> 2-Phospho-D-glycerate. 2-Phospho-D-glycerate <=> 3-Phospho-D-glycerate (R01518, EC 5.4.2.12). Catalysed by 2,3-bisphosphoglycerate-independent phosphoglycerate mutase: gpmI (OH491_13110).
5) 2-Phospho-D-glycerate <=> Phosphoenolpyruvate. 2-Phospho-D-glycerate <=> Phosphoenolpyruvate + H2O (R00658, EC 4.2.1.11). Catalysed by enolase 1/2/3: eno (OH491_13795), eno (OH491_19030).
6) Phosphoenolpyruvate => Pyruvate. ATP + Pyruvate <=> ADP + Phosphoenolpyruvate (R00200, EC 2.7.1.40). Catalysed by pyruvate kinase: pyk (OH491_08215).

[Reaction sequence 5]
1) L-Aspartate => 4-Phospho-L-aspartate. Reaction R00480 (OH491_21340), as in step 1 of reaction sequence 2.
2) 4-Phospho-L-aspartate => L-Aspartate 4-semialdehyde. Reaction R02291 (OH491_05070), as in step 2 of reaction sequence 2.
3) L-Aspartate 4-semialdehyde => L-Homoserine. L-Homoserine + NAD+ <=> L-Aspartate 4-semialdehyde + NADH + H+ (R01773, EC 1.1.1.3). Catalysed by homoserine dehydrogenase: OH491_26220. Alternatively: L-Homoserine + NADP+ <=> L-Aspartate 4-semialdehyde + NADPH + H+ (R01775, EC 1.1.1.3). Catalysed by homoserine dehydrogenase: OH491_26220.
4) L-Homoserine => O-Phospho-L-homoserine. ATP + L-Homoserine <=> ADP + O-Phospho-L-homoserine (R01771, EC 2.7.1.39). Catalysed by phosphoserine / homoserine phosphotransferase: thrH (OH491_00945).
5) O-Phospho-L-homoserine => L-Threonine. O-Phospho-L-homoserine + H2O <=> L-Threonine + Orthophosphate (R01466, EC 4.2.3.1). Catalysed by threonine synthase: thrC (OH491_07935).

[Reaction sequence 6]
1) L-Glutamate => N-Acetyl-L-glutamate. Acetyl-CoA + L-Glutamate <=> CoA + N-Acetyl-L-glutamate (R00259, EC 2.3.1.1). Catalysed by glutamate N-acetyltransferase / amino-acid N-acetyltransferase: OH491_14515; amino-acid N-acetyltransferase: argA (OH491_04890).
2) N-Acetyl-L-glutamate => N-Acetyl-L-glutamate 5-phosphate. ATP + N-Acetyl-L-glutamate <=> ADP + N-Acetyl-L-glutamate 5-phosphate (R02649, EC 2.7.2.8). Catalysed by acetylglutamate kinase: argB (OH491_14510).
3) N-Acetyl-L-glutamate 5-phosphate => N-Acetyl-L-glutamate 5-semialdehyde. N-Acetyl-L-glutamate 5-semialdehyde + Orthophosphate + NADP+ <=> N-Acetyl-L-glutamate 5-phosphate + NADPH + H+ (R03443, EC 1.2.1.38). Catalysed by N-acetyl-gamma-glutamyl-phosphate reductase: argC (OH491_08530).
4) N-Acetyl-L-glutamate 5-semialdehyde => N-Acetylornithine. N-Acetylornithine + 2-Oxoglutarate <=> N-Acetyl-L-glutamate 5-semialdehyde + L-Glutamate (R02283, EC 2.6.1.11). Catalysed by acetylornithine/N-succinyldiaminopimelate aminotransferase: OH491_14505.
5) N-Acetylornithine => L-Ornithine. N-Acetylornithine + L-Glutamate <=> L-Ornithine + N-Acetyl-L-glutamate (R02282, EC 2.3.1.35). Catalysed by glutamate N-acetyltransferase / amino-acid N-acetyltransferase: OH491_14515.

[Reaction sequence 7]
1) D-Fructose 6-phosphate + D-Glyceraldehyde 3-phosphate <=> D-Erythrose 4-phosphate + D-Xylulose 5-phosphate (R01067, EC 2.2.1.1). Catalysed by transketolase: tkt (OH491_05505), OH491_20110, OH491_20115.
2) D-Erythrose 4-phosphate + D-Fructose 6-phosphate <=> Sedoheptulose 7-phosphate + D-Glyceraldehyde 3-phosphate. Sedoheptulose 7-phosphate + D-Glyceraldehyde 3-phosphate <=> D-Erythrose 4-phosphate + D-Fructose 6-phosphate (R08575, EC 2.2.1.2). Catalysed by transaldolase: tal (OH491_21140).
3) Sedoheptulose 7-phosphate + D-Glyceraldehyde 3-phosphate <=> D-Ribose 5-phosphate + D-Xylulose 5-phosphate (R01641, EC 2.2.1.1). Catalysed by transketolase: tkt, OH491_20110, OH491_20115.
4) D-Xylulose 5-phosphate <=> D-Ribulose 5-phosphate. D-Ribulose 5-phosphate <=> D-Xylulose 5-phosphate (R01529, EC 5.1.3.1). Catalysed by ribulose-phosphate 3-epimerase: rpe (OH491_09235).
5) D-Ribulose 5-phosphate <=> D-Ribose 5-phosphate. D-Ribose 5-phosphate <=> D-Ribulose 5-phosphate (R01056, EC 5.3.1.6). Catalysed by ribose 5-phosphate isomerase B: rpiB (OH491_09130), OH491_17945.

[Reaction sequence 8]
1) L-Glutamate => L-Glutamyl 5-phosphate. ATP + L-Glutamate <=> ADP + L-Glutamyl 5-phosphate (R00239, EC 2.7.2.11). Catalysed by glutamate 5-kinase: proB (OH491_00715).
2) L-Glutamyl 5-phosphate => L-Glutamate 5-semialdehyde. L-Glutamate 5-semialdehyde + Orthophosphate + NADP+ <=> L-Glutamyl 5-phosphate + NADPH + H+ (R03313, EC 1.2.1.41). Catalysed by glutamate-5-semialdehyde dehydrogenase: OH491_09025.
3) L-Glutamate 5-semialdehyde => (S)-1-Pyrroline-5-carboxylate. L-Glutamate 5-semialdehyde <=> (S)-1-Pyrroline-5-carboxylate + H2O (R03314). Non-enzymatic.
4) (S)-1-Pyrroline-5-carboxylate => L-Proline. L-Proline + NADP+ <=> (S)-1-Pyrroline-5-carboxylate + NADPH + H+ (R01251, EC 1.5.1.2). Catalysed by pyrroline-5-carboxylate reductase: proC (OH491_15630).

[Reaction sequence 9]
1) Carbamoyl phosphate + L-Ornithine => L-Citrulline. Carbamoyl phosphate + L-Ornithine <=> Orthophosphate + L-Citrulline (R01398, EC 2.1.3.3). Catalysed by ornithine carbamoyltransferase: argF (OH491_11965).
2) L-Citrulline + L-Aspartate => N-(L-Arginino)succinate. ATP + L-Citrulline + L-Aspartate <=> AMP + Diphosphate + N-(L-Arginino)succinate (R01954, EC 6.3.4.5). Catalysed by argininosuccinate synthase: OH491_13975.
3) N-(L-Arginino)succinate => L-Arginine + Fumarate. N-(L-Arginino)succinate <=> Fumarate + L-Arginine (R01086, EC 4.3.2.1). Catalysed by argininosuccinate lyase: argH (OH491_14145).

[Reaction sequence 10]
1) L-Serine => O-Acetyl-L-serine. L-Serine + Acetyl-CoA <=> O-Acetyl-L-serine + CoA (R00586, EC 2.3.1.30). Catalysed by serine O-acetyltransferase: OH491_17970, OH491_20520.
2) O-Acetyl-L-serine + Hydrogen sulfide => L-Cysteine. O-Acetyl-L-serine + Hydrogen sulfide <=> L-Cysteine + Acetate (R00897, EC 2.5.1.47). Catalysed by cysteine synthase: cysK (OH491_10605), cysK (OH491_10695).

[Reaction sequence 11 (genes listed for only part of it)]
1) L-Aspartate => 4-Phospho-L-aspartate. Reaction R00480 (OH491_21340), as in step 1 of reaction sequence 2.
2) 4-Phospho-L-aspartate => L-Aspartate 4-semialdehyde. Reaction R02291 (OH491_05070), as in step 2 of reaction sequence 2.
3) L-Aspartate 4-semialdehyde => (2S,4S)-4-Hydroxy-2,3,4,5-tetrahydrodipicolinate. Reaction R10147 (OH491_04020, OH491_11415, dapA, OH491_17215, OH491_20900, OH491_26075), as in step 3 of reaction sequence 2.
4) (2S,4S)-4-Hydroxy-2,3,4,5-tetrahydrodipicolinate => 2,3,4,5-Tetrahydrodipicolinate. Reaction R04198 (dapB), as in step 4 of reaction sequence 2. Alternatively: Reaction R04199 (dapB), as in step 4 of reaction sequence 2.
5) 2,3,4,5-Tetrahydrodipicolinate => N-Succinyl-2-L-amino-6-oxoheptanedioate. Reaction R04365. No gene is listed for this step.
6) N-Succinyl-2-L-amino-6-oxoheptanedioate => N-Succinyl-LL-2,6-diaminoheptanedioate. N-Succinyl-LL-2,6-diaminoheptanedioate + 2-Oxoglutarate <=> N-Succinyl-2-L-amino-6-oxoheptanedioate + L-Glutamate (R04475, EC 2.6.1.17). Catalysed by acetylornithine/N-succinyldiaminopimelate aminotransferase: OH491_14505.
7) N-Succinyl-LL-2,6-diaminoheptanedioate => LL-2,6-Diaminoheptanedioate. N-Succinyl-LL-2,6-diaminoheptanedioate + H2O <=> Succinate + LL-2,6-Diaminoheptanedioate (R02734, EC 3.5.1.18). Catalysed by succinyl-diaminopimelate desuccinylase: OH491_02005, OH491_12205.
8) LL-2,6-Diaminoheptanedioate => meso-2,6-Diaminoheptanedioate. Reaction R02735 (dapF), as in step 6 of reaction sequence 2.
9) meso-2,6-Diaminoheptanedioate => L-Lysine. Reaction R00451 (OH491_14710), as in step 7 of reaction sequence 2.

[Reaction sequence 12 (genes listed for only part of it)]
1) L-Aspartate => 4-Phospho-L-aspartate. Reaction R00480 (OH491_21340), as in step 1 of reaction sequence 2.
2) 4-Phospho-L-aspartate => L-Aspartate 4-semialdehyde. Reaction R02291 (OH491_05070), as in step 2 of reaction sequence 2.
3) L-Aspartate 4-semialdehyde => L-Homoserine. Reaction R01773 (OH491_26220), as in step 3 of reaction sequence 5. Alternatively: Reaction R01775 (OH491_26220), as in step 3 of reaction sequence 5.
4) L-Homoserine => O-Succinyl-L-homoserine. Succinyl-CoA + L-Homoserine <=> CoA + O-Succinyl-L-homoserine (R01777, EC 2.3.1.46). Catalysed by homoserine O-acetyltransferase/O-succinyltransferase: OH491_08135.
5) O-Succinyl-L-homoserine => L-Cystathionine. Reaction R03260. No gene is listed for this step.
6) From the product of step 3: L-Homoserine => O-Phospho-L-homoserine. Reaction R01771 (thrH), as in step 4 of reaction sequence 5.
7) O-Phospho-L-homoserine => L-Cystathionine. Reaction R13363. No gene is listed for this step.
8) L-Cystathionine => L-Homocysteine. L-Cystathionine + H2O <=> L-Homocysteine + Ammonia + Pyruvate (R01286, EC 4.4.1.13). Catalysed by cysteine-S-conjugate beta-lyase: OH491_14960.
9) L-Homocysteine => L-Methionine. 5-Methyltetrahydrofolate + L-Homocysteine <=> Tetrahydrofolate + L-Methionine (R00946, EC 2.1.1.13). Catalysed by 5-methyltetrahydrofolate--homocysteine methyltransferase: OH491_04795, OH491_11540.

[Reaction sequence 13 (genes listed for only part of it)]
1) 5-Phospho-alpha-D-ribose 1-diphosphate => 1-(5-Phospho-D-ribosyl)-ATP. 1-(5-Phospho-D-ribosyl)-ATP + Diphosphate <=> ATP + 5-Phospho-alpha-D-ribose 1-diphosphate (R01071, EC 2.4.2.17). Catalysed by ATP phosphoribosyltransferase: hisG (OH491_00995).
2) 1-(5-Phospho-D-ribosyl)-ATP => Phosphoribosyl-AMP. Reaction R04035. No gene is listed for this step.
3) Phosphoribosyl-AMP => 5-(5-Phospho-D-ribosylaminoformimino)-1-(5-phosphoribosyl)-imidazole-4-carboxamide. Phosphoribosyl-AMP + H2O <=> 5-(5-Phospho-D-ribosylaminoformimino)-1-(5-phosphoribosyl)-imidazole-4-carboxamide (R04037, EC 3.5.4.19). Catalysed by phosphoribosyl-AMP cyclohydrolase: hisI (OH491_01325), hisI (OH491_05295), hisI (OH491_26625).
4) 5-(5-Phospho-D-ribosylaminoformimino)-1-(5-phosphoribosyl)-imidazole-4-carboxamide <=> N-(5'-Phospho-D-1'-ribulosylformimino)-5-amino-1-(5''-phospho-D-ribosyl)-4-imidazolecarboxamide (R04640, EC 5.3.1.16). Catalysed by phosphoribosylformimino-5-aminoimidazole carboxamide ribotide isomerase: hisA (OH491_15585).
5) N-(5'-Phospho-D-1'-ribulosylformimino)-5-amino-1-(5''-phospho-D-ribosyl)-4-imidazolecarboxamide => D-erythro-1-(Imidazol-4-yl)glycerol 3-phosphate. N-(5'-Phospho-D-1'-ribulosylformimino)-5-amino-1-(5''-phospho-D-ribosyl)-4-imidazolecarboxamide + L-Glutamine <=> D-erythro-1-(Imidazol-4-yl)glycerol 3-phosphate + 1-(5'-Phosphoribosyl)-5-amino-4-imidazolecarboxamide + L-Glutamate (R04558, EC 4.3.2.10). Catalysed by imidazole glycerol-phosphate synthase subunit HisF: hisF (OH491_27250); imidazole glycerol-phosphate synthase subunit HisH: hisH (OH491_02945).
6) D-erythro-1-(Imidazol-4-yl)glycerol 3-phosphate => 3-(Imidazol-4-yl)-2-oxopropyl phosphate. D-erythro-1-(Imidazol-4-yl)glycerol 3-phosphate <=> 3-(Imidazol-4-yl)-2-oxopropyl phosphate + H2O (R03457, EC 4.2.1.19). Catalysed by imidazoleglycerol-phosphate dehydratase: hisB (OH491_03005).
7) 3-(Imidazol-4-yl)-2-oxopropyl phosphate => L-Histidinol phosphate. L-Histidinol phosphate + 2-Oxoglutarate <=> 3-(Imidazol-4-yl)-2-oxopropyl phosphate + L-Glutamate (R03243, EC 2.6.1.9). Catalysed by histidinol-phosphate aminotransferase: hisC (OH491_03010), hisC (OH491_11280).
8) L-Histidinol phosphate => L-Histidinol. L-Histidinol phosphate + H2O <=> L-Histidinol + Orthophosphate (R03013, EC 3.1.3.15). Catalysed by histidinol-phosphatase: hisN (OH491_07025).
9) L-Histidinol => L-Histidinal. L-Histidinol + NAD+ <=> L-Histidinal + NADH + H+ (R03012, EC 1.1.1.23). Catalysed by histidinol dehydrogenase: hisD (OH491_26025).
10) L-Histidinal => L-Histidine. L-Histidinal + H2O + NAD+ <=> L-Histidine + NADH + H+ (R01163, EC 1.1.1.23). Catalysed by histidinol dehydrogenase: hisD.

[Reaction sequence 14 (genes listed for only part of it)]
1) Phosphoenolpyruvate + D-Erythrose 4-phosphate => 2-Dehydro-3-deoxy-D-arabino-heptonate 7-phosphate. Phosphoenolpyruvate + D-Erythrose 4-phosphate + H2O <=> 2-Dehydro-3-deoxy-D-arabino-heptonate 7-phosphate + Orthophosphate (R01826, EC 2.5.1.54). Catalysed by 3-deoxy-7-phosphoheptulonate synthase: OH491_13150; 3-deoxy-7-phosphoheptulonate synthase: OH491_00050.
2) 2-Dehydro-3-deoxy-D-arabino-heptonate 7-phosphate => 3-Dehydroquinate. 2-Dehydro-3-deoxy-D-arabino-heptonate 7-phosphate <=> 3-Dehydroquinate + Orthophosphate (R03083, EC 4.2.3.4). Catalysed by 3-dehydroquinate synthase: OH491_16025, aroB (OH491_16095).
3) 3-Dehydroquinate => 3-Dehydroshikimate. 3-Dehydroquinate <=> 3-Dehydroshikimate + H2O (R03084, EC 4.2.1.10). Catalysed by 3-dehydroquinate dehydratase II: aroQ (OH491_13085).
4) 3-Dehydroshikimate => Shikimate. Reaction R02413. No gene is listed for this step.
5) Shikimate => Shikimate 3-phosphate. ATP + Shikimate <=> ADP + Shikimate 3-phosphate (R02412, EC 2.7.1.71). Catalysed by shikimate kinase: OH491_05915.
6) Shikimate 3-phosphate => 5-O-(1-Carboxyvinyl)-3-phosphoshikimate. Phosphoenolpyruvate + Shikimate 3-phosphate <=> Orthophosphate + 5-O-(1-Carboxyvinyl)-3-phosphoshikimate (R03460, EC 2.5.1.19). Catalysed by 3-phosphoshikimate 1-carboxyvinyltransferase: aroA (OH491_09605).
7) 5-O-(1-Carboxyvinyl)-3-phosphoshikimate => Chorismate. 5-O-(1-Carboxyvinyl)-3-phosphoshikimate <=> Chorismate + Orthophosphate (R01714, EC 4.2.3.5). Catalysed by chorismate synthase: aroC (OH491_01100).

[Reaction sequence 15 (genes listed for only part of it)]
1) Pyruvate => (R)-2-Methylmalate. Reaction R07399. No gene is listed for this step.
2) (R)-2-Methylmalate => 2-Methylmaleate. (R)-2-Methylmalate <=> 2-Methylmaleate + H2O (R03896, EC 4.2.1.35). Catalysed by 3-isopropylmalate/(R)-2-methylmalate dehydratase large subunit: leuC (OH491_07060); 3-isopropylmalate/(R)-2-methylmalate dehydratase small subunit: leuD (OH491_07055).
3) 2-Methylmaleate => D-erythro-3-Methylmalate. 2-Methylmaleate + H2O <=> D-erythro-3-Methylmalate (R03898, EC 4.2.1.35). Catalysed by 3-isopropylmalate/(R)-2-methylmalate dehydratase large subunit: leuC; 3-isopropylmalate/(R)-2-methylmalate dehydratase small subunit: leuD.
4) D-erythro-3-Methylmalate => 2-Oxobutanoate. 2-Oxobutanoate + CO2 + NADH + H+ <=> D-erythro-3-Methylmalate + NAD+ (R00994, EC 1.1.1.85). Catalysed by 3-isopropylmalate dehydrogenase: leuB (OH491_03580).

[Reaction sequence 16 (genes listed for only part of it)]
1) 3-Phospho-D-glycerate <=> 3-Phosphonooxypyruvate. 3-Phospho-D-glycerate + NAD+ <=> 3-Phosphonooxypyruvate + NADH + H+ (R01513, EC 1.1.1.95). Catalysed by D-3-phosphoglycerate dehydrogenase / 2-oxoglutarate reductase: OH491_08690, serA (OH491_25785).
2) 3-Phosphonooxypyruvate <=> O-Phospho-L-serine. Reaction R04173. No gene is listed for this step.
3) O-Phospho-L-serine => L-Serine. O-Phospho-L-serine + H2O <=> L-Serine + Orthophosphate (R00582, EC 3.1.3.3). Catalysed by phosphoserine / homoserine phosphotransferase: thrH.

[Reaction sequence 17 (genes listed for only part of it)]
1) D-Ribulose 5-phosphate + Formaldehyde <=> D-arabino-Hex-3-ulose 6-phosphate. Reaction R05338. No gene is listed for this step.
2) D-arabino-Hex-3-ulose 6-phosphate <=> D-Fructose 6-phosphate. Reaction R05339. No gene is listed for this step.
3) D-Fructose 6-phosphate <=> D-Fructose 1,6-bisphosphate. ATP + D-Fructose 6-phosphate <=> ADP + D-Fructose 1,6-bisphosphate (R00756, EC 2.7.1.11). Catalysed by ATP-dependent phosphofructokinase / diphosphate-dependent phosphofructokinase: OH491_14090.
4) D-Fructose 1,6-bisphosphate <=> D-Glyceraldehyde 3-phosphate. D-Fructose 1,6-bisphosphate <=> Glycerone phosphate + D-Glyceraldehyde 3-phosphate (R01068, EC 4.1.2.13). Catalysed by fructose-bisphosphate aldolase, class II: OH491_22015.

[Reaction sequence 18 (genes listed for only part of it)]
1) Oxaloacetate + Acetyl-CoA => Citrate. Citrate + CoA <=> Acetyl-CoA + H2O + Oxaloacetate (R00351, EC 2.3.3.1). Catalysed by citrate synthase: OH491_25790.
2) Citrate => Isocitrate. Reaction R01325 then R01900 or R01324. No gene is listed for this step.
3) Isocitrate => 2-Oxoglutarate. Isocitrate + NADP+ <=> Oxalosuccinate + NADPH + H+ (R01899, EC 1.1.1.42). Catalysed by isocitrate dehydrogenase: OH491_02895. Then: Oxalosuccinate <=> 2-Oxoglutarate + CO2 (R00268, EC 1.1.1.42). Catalysed by isocitrate dehydrogenase: OH491_02895. Alternatively: Isocitrate + NADP+ <=> 2-Oxoglutarate + CO2 + NADPH + H+ (R00267, EC 1.1.1.42). Catalysed by isocitrate dehydrogenase: OH491_02895.

[Further reactions]
L-Threonine => 2-Oxobutanoate. L-Threonine <=> 2-Oxobutanoate + Ammonia (R00996, EC 4.3.1.19). Catalysed by threonine dehydratase: OH491_14490.
L-Methionine => S-Adenosyl-L-methionine. Orthophosphate + Diphosphate + S-Adenosyl-L-methionine <=> ATP + L-Methionine + H2O (R00177, EC 2.5.1.6). Catalysed by S-adenosylmethionine synthetase: metK (OH491_17585).
S-Adenosyl-L-homocysteine => S-Ribosyl-L-homocysteine. S-Adenosyl-L-homocysteine + H2O <=> S-Ribosyl-L-homocysteine + Adenine (R00194, EC 3.2.2.9). Catalysed by adenosylhomocysteine nucleosidase: OH491_13240.
Chorismate <=> Prephenate (R01715, EC 5.4.99.5). Catalysed by chorismate mutase / prephenate dehydratase: pheA (OH491_08105).
Prephenate => Phenylpyruvate. Prephenate <=> Phenylpyruvate + H2O + CO2 (R01373, EC 4.2.1.51). Catalysed by chorismate mutase / prephenate dehydratase: pheA.
Phenylpyruvate => L-Phenylalanine. L-Phenylalanine + 2-Oxoglutarate <=> Phenylpyruvate + L-Glutamate (R00694, EC 2.6.1.1, 2.6.1.9). Catalysed by aspartate aminotransferase: OH491_07885; histidinol-phosphate aminotransferase: hisC.
3-(4-Hydroxyphenyl)pyruvate => L-Tyrosine. L-Tyrosine + 2-Oxoglutarate <=> 3-(4-Hydroxyphenyl)pyruvate + L-Glutamate (R00734, EC 2.6.1.1, 2.6.1.9). Catalysed by aspartate aminotransferase: OH491_07885; histidinol-phosphate aminotransferase: hisC.
L-Arogenate => L-Phenylalanine. L-Arogenate <=> L-Phenylalanine + H2O + CO2 (R00691, EC 4.2.1.51). Catalysed by chorismate mutase / prephenate dehydratase: pheA.
D-Ribose 5-phosphate => 5-Phospho-alpha-D-ribose 1-diphosphate. ATP + D-Ribose 5-phosphate <=> AMP + 5-Phospho-alpha-D-ribose 1-diphosphate (R01049, EC 2.7.6.1). Catalysed by ribose-phosphate pyrophosphokinase: OH491_23425.
3-Methyl-2-oxobutanoic acid => alpha-Isopropylmalate. alpha-Isopropylmalate + CoA <=> Acetyl-CoA + 3-Methyl-2-oxobutanoic acid + H2O (R01213, EC 2.3.3.13). Catalysed by 2-isopropylmalate synthase: leuA (OH491_05665), cimA (OH491_09600).
alpha-Isopropylmalate => (2R,3S)-3-Isopropylmalate. (2R,3S)-3-Isopropylmalate <=> alpha-Isopropylmalate (R10170, EC 4.2.1.33). Catalysed by 3-isopropylmalate/(R)-2-methylmalate dehydratase large subunit: leuC; 3-isopropylmalate/(R)-2-methylmalate dehydratase small subunit: leuD.
(2R,3S)-3-Isopropylmalate => 4-Methyl-2-oxopentanoate. (2R,3S)-3-Isopropylmalate + NAD+ <=> 4-Methyl-2-oxopentanoate + CO2 + NADH + H+ (R10052, EC 1.1.1.85). Catalysed by 3-isopropylmalate dehydrogenase: leuB.
L-Aspartate <=> Oxaloacetate. L-Aspartate + 2-Oxoglutarate <=> Oxaloacetate + L-Glutamate (R00355, EC 2.6.1.1). Catalysed by aspartate aminotransferase: OH491_07885.
L-Aspartate => L-Asparagine. ATP + L-Aspartate + L-Glutamine + H2O <=> AMP + Diphosphate + L-Asparagine + L-Glutamate (R00578, EC 6.3.5.4). Catalysed by asparagine synthase (glutamine-hydrolysing): asnB (OH491_08800).
L-Glutamate => L-Glutamine. ATP + L-Glutamate + Ammonia <=> ADP + Orthophosphate + L-Glutamine (R00253, EC 6.3.1.2). Catalysed by glutamine synthetase: glnT (OH491_12560), OH491_16180.
L-Glutamine => L-Glutamate. 2 L-Glutamate + NADP+ <=> L-Glutamine + 2-Oxoglutarate + NADPH + H+ (R00114, EC 1.4.1.13). Catalysed by glutamate synthase (NADPH) small chain: OH491_14705.
Glycine <=> L-Serine. 5,10-Methylenetetrahydrofolate + Glycine + H2O <=> Tetrahydrofolate + L-Serine (R00945, EC 2.1.2.1). Catalysed by glycine hydroxymethyltransferase: OH491_05545.
L-Serine => Pyruvate. L-Serine <=> Pyruvate + Ammonia (R00220, EC 4.3.1.17, 4.3.1.19). Catalysed by L-serine dehydratase: sdaAB (OH491_01935), sdaAA (OH491_01940); threonine dehydratase: OH491_14490.
(S)-1-Pyrroline-5-carboxylate => L-Proline. L-Proline + NAD+ <=> (S)-1-Pyrroline-5-carboxylate + NADH + H+ (R01248, EC 1.5.1.2). Catalysed by pyrroline-5-carboxylate reductase: proC.
O-Phospho-L-serine => L-Cysteine. O-Phospho-L-serine + Hydrogen sulfide <=> L-Cysteine + Orthophosphate (R07274, EC 2.5.1.47). Catalysed by cysteine synthase: cysK.
L-Histidinol => L-Histidine. L-Histidinol + 2 NAD+ + H2O <=> L-Histidine + 2 NADH + 2 H+ (R01158, EC 1.1.1.23). Catalysed by histidinol dehydrogenase: hisD.
L-Leucine <=> 4-Methyl-2-oxopentanoate. L-Leucine + 2-Oxoglutarate <=> 4-Methyl-2-oxopentanoate + L-Glutamate (R01090, EC 2.6.1.42). Catalysed by branched-chain amino acid aminotransferase: ilvE, OH491_14615.

Name of this pathway: Biosynthesis of amino acids - Termitidicoccus mucosus
KEGG pathway tmv01230
Class: Pathway map

[Modules complete in this genome]
Lysine biosynthesis, DAP aminotransferase pathway, aspartate => lysine (M00527)
Valine/isoleucine biosynthesis, pyruvate => valine / 2-oxobutanoate => isoleucine (M00019)
Cysteine biosynthesis, serine => cysteine (M00021)
Tryptophan biosynthesis, chorismate => tryptophan (M00023)
Ornithine biosynthesis, glutamate => ornithine (M00028)
Glycolysis, core module involving three-carbon compounds (M00002)
PRPP biosynthesis, ribose-5P => PRPP (M00005)
Pentose phosphate pathway, non-oxidative phase, fructose-6P => ribose-5P (M00007)
Proline biosynthesis, glutamate => proline (M00015)
Threonine biosynthesis, aspartate => homoserine => threonine (M00018)
Isoleucine biosynthesis, threonine => 2-oxobutanoate => isoleucine (M00570)
Leucine biosynthesis, 2-oxoisovalerate => 2-oxoisocaproate (M00432)
Arginine biosynthesis, ornithine => arginine (M00844)
